Pyrimidine metabolism in Clostridium botulinum B str Eklund 17B NRP
Subsystem of EMBL GEMs Clostridium botulinum B str Eklund 17B NRP, a genome-scale metabolic model of Clostridium botulinum B str Eklund 17B NRP. It holds 6 reactions and 6 genes.
The model file names no subsystems; reactions are grouped by the subsystem or pathway that their identifiers have in BiGG, VMH, KEGG or MetaCyc, so a group may be only a fragment of its pathway.

1. DCMP deaminase (DCMPDA), EC 3.5.4.12
   DCMP + H+ + H2O ⇌ DUMP + Ammonium  (cytosol)
   Genes: WP_012423888.1

2. DCTP deaminase (DCTPD2), EC 3.5.4.13
   CTP + H+ + H2O → Ammonium + UTP  (cytosol)
   Genes: WP_012424974.1

3. Pyrimidine-nucleoside phosphorylase (cytosine) (PYNP1), EC 2.4.2.2
   Cytosine + Alpha-D-Ribose 1-phosphate → Cytidine + Phosphate  (cytosol)
   Genes: WP_012423154.1

4. ITP:cytidine 5'-phosphotransferase (ITCY), EC 2.7.1.48
   Cytidine + ITP → CMP + H+ + IDP  (cytosol)
   Genes: WP_012424919.1

5. Pyruvate kinase(5) (PYK5), EC 2.7.1.40
   H+ + IDP + Phosphoenolpyruvate → ITP + Pyruvate  (cytosol)
   Genes: WP_012425693.1

6. Uridine kinase (ITP:Uridine) (URIK3), EC 2.7.1.48
   ITP + Uridine → H+ + IDP + UMP  (cytosol)
   Genes: WP_012424119.1 or WP_012424919.1

Genes: WP_012423888.1, WP_012424974.1, WP_012424919.1, WP_012425693.1, WP_012423154.1, WP_012424119.1